One subsystem of 192222.6 (emmamglass/ProbioticsAndWomensHealth), a genome-scale metabolic model of Campylobacter jejuni subsp. jejuni NCTC 11168 = ATCC 700819: 8 reactions and 9 genes.
The model file names no subsystems; reactions are grouped by the subsystem or pathway that their identifiers have in BiGG, VMH, KEGG or MetaCyc, so a group may be only a fragment of its pathway.
Identifiers like cje:Cj0321 are KEGG genes, often of other species, which seem to stand in for this genome's matching genes.

reaction | equation | compartment | EC | gene rule | PMID
1-Deoxy-D-Xylulose-5-Phosphate Synthase | Pyruvate + H+ + Glyceraldehyde3-phosphate → 1-deoxy-D-xylulose5-phosphate + CO2 | cytosol | 2.2.1.7 | cje:Cj0321 | -
Hydroxymethylpyrimidine Kinase (Phosphorylating) | Toxopyrimidine + ATP ⇌ ADP + H+ + 4-Amino-5-phosphomethyl-2-methylpyrimidine | cytosol | 2.7.1.49 | cje:Cj1082c | -
Hydroxymethylpyrimidine Phosphokinase | 4-Amino-5-phosphomethyl-2-methylpyrimidine + ATP ⇌ ADP + 4-Amino-2-methyl-5-diphosphomethylpyrimidine | cytosol | 2.7.4.7 | cje:Cj1082c | -
Tmp-Ppase | 4-Methyl-5--2-phosphoethyl-thiazole + 4-Amino-2-methyl-5-diphosphomethylpyrimidine + H+ ⇌ Thiamine phosphate + PPi | cytosol | 2.5.1.3 | cje:Cj1043c or cje:Cj1081c | -
ATP:thiamin-phosphate phosphotransferase | ATP + Thiamine phosphate → ADP + TPP | cytosol | 2.7.4.16 | fin:KQS_13370 or cje:Cj1458c | -
Thiamin Diphosphate Phosphohydrolase | H2O + TPP ⇌ Phosphate + H+ + Thiamine phosphate | cytosol | 3.6.1.15 | psuu:Psuf_007680 | -
Rxnqt-4191.D | H2O + Thiamine phosphate → Thiamin + Phosphate + H+ | cytosol | 3.1.3.-, 3.1.3.100, 3.1.3.2 | llm:llmg_1854 or psuu:Psuf_007680 | -
Thiamin Hydrolase | 4-Methyl-5--2-hydroxyethyl-thiazole + Toxopyrimidine → H2O + Thiamin | cytosol | 3.5.99.2 | cjs:CJS3_0429 | -

Subsystem: Thiamine metabolism